# Cardiolipin Biosynthesis CL(8:0/i-13:0/16:0/23:0) (SMP0432488)

Organism: Mus musculus
Category: Metabolite Pathway / Metabolic

## Summary
Cardiolipin (CL) is an important component of the inner mitochondrial membrane where it constitutes about 20% of the total lipid composition. It is essential for the optimal function of numerous enzymes that are involved in mitochondrial energy metabolism (Wikipedia). Cardiolipin biosynthesis occurs mainly in the mitochondria, but there also exists an alternative synthesis route for CDP-diacylglycerol that takes place in the endoplasmic reticulum. This second route may supplement this pathway. All membrane-localized enzymes are coloured dark green in the image. First, dihydroxyacetone phosphate (or glycerone phosphate) from glycolysis is used by the cytosolic enzyme glycerol-3-phosphate dehydrogenase [NAD(+)] to synthesize sn-glycerol 3-phosphate. Second, the mitochondrial outer membrane enzyme glycerol-3-phosphate acyltransferase esterifies an acyl-group to the sn-1 position of sn-glycerol 3-phosphate to form 1-acyl-sn-glycerol 3-phosphate (lysophosphatidic acid or LPA). Third, the enzyme 1-acyl-sn-glycerol-3-phosphate acyltransferase converts LPA into phosphatidic acid (PA or 1,2-diacyl-sn-glycerol 3-phosphate) by esterifying an acyl-group to the sn-2 position of the glycerol backbone. PA is then transferred to the inner mitochondrial membrane to continue cardiolipin synthesis. Fourth, magnesium-dependent phosphatidate cytidylyltransferase catalyzes the conversion of PA into CDP-diacylglycerol. Fifth, CDP-diacylglycerol--glycerol-3-phosphate 3-phosphatidyltransferase synthesizes phosphatidylglycerophosphate (PGP). Sixth, phosphatidylglycerophosphatase and protein-tyrosine phosphatase dephosphorylates PGP to form phosphatidylglycerol (PG). Last, cardiolipin synthase catalyzes the synthesis of cardiolipin by transferring a phosphatidyl group from a second CDP-diacylglycerol to PG. It requires a divalent metal cation cofactor.

## References
PMID 3027100, PMID 3755721, PMID 3015943, PMID 1721057, PMID 16682971, PMID 16141072